Fatty acid biosynthesis in an organism or community that the file does not name
Subsystem of M_xanthus_model_V3_hdca_ttdca (BondonMickael/M_xanthus-E_coli-Predation), a genome-scale metabolic model of an organism or community that the file does not name. It holds 37 reactions and 40 genes.
The model file names no subsystems; reactions are grouped by the subsystem or pathway that their identifiers have in BiGG, VMH, KEGG or MetaCyc, so a group may be only a fragment of its pathway.

reaction | equation | compartment | EC | gene rule | PMID
rxn05334_c: (3R)-3-Hydroxybutanoyl-[acyl-carrier-protein] hydro-lyase | (R)-3-Hydroxyoctanoyl-[acyl-carrier protein] <-> (2E)-Octenoyl-[acp] + H2O | cytosol | 4.2.1.58, 2.3.1.86, 4.2.1.59, 2.3.1.85, 4.2.1.61 | MXAN_6393 and MXAN_4725 and MXAN_6397 | -
rxn05325_c: Octanoyl-[acyl-carrier protein]:malonyl-CoA C-acyltransferase(decarboxylating, oxoacyl- and enoyl-reducing) [c] | NAD + Octanoyl-ACP <-> (2E)-Octenoyl-[acp] + H+ + NADH | cytosol | 2.3.1.86, 1.3.1.9 | MXAN_6034 | -
rxn06672_c: biotin-carboxyl-carrier-protein:carbon-dioxide ligase (ADP-forming) | ATP + Holo-[carboxylase] + H2CO3 -> ADP + Carboxybiotin-carboxyl-carrier protein + H+ + Phosphate | cytosol | 6.3.4.14 | MXAN_5768 and MXAN_5767 and MXAN_4152 | -
rxn05324_c: Dodecanoyl-[acyl-carrier protein]:malonyl-CoA C-acyltransferase(decarboxylating, oxoacyl- and enoyl-reducing) [c] | Dodecanoyl-ACP + NAD <-> (2E)-Dodecenoyl-[acp] + H+ + NADH | cytosol | 2.3.1.86, 1.3.1.9 | MXAN_6034 | -
rxn05331_c: (3R)-3-Hydroxybutanoyl-[acyl-carrier-protein] hydro-lyase | D-3-Hydroxydodecanoyl-[acp] <-> (2E)-Dodecenoyl-[acp] + H2O | cytosol | 4.2.1.58, 2.3.1.86, 4.2.1.60, 4.2.1.59, 2.3.1.85, 4.2.1.61 | MXAN_6393 and MXAN_4725 and MXAN_6397 | -
rxn05329_c: (3R)-3-Hydroxybutanoyl-[acyl-carrier-protein] hydro-lyase | (R)-3-Hydroxybutanoyl-[acyl-carrier protein] <-> But-2-enoyl-[acyl-carrier protein] + H2O | cytosol | 4.2.1.58 | MXAN_6393 and MXAN_4725 and MXAN_6397 | -
rxn05322_c: Butyryl-[acyl-carrier protein]:malonyl-CoA C-acyltransferase(decarboxylating, oxoacyl- and enoyl-reducing) [c] | Butyryl-ACP + NAD <-> But-2-enoyl-[acyl-carrier protein] + H+ + NADH | cytosol | 2.3.1.86, 1.3.1.9 | MXAN_6034 | -
rxn05335_c: (3R)-3-Hydroxypalmitoyl-[acyl-carrier-protein] hydro-lyase | HMA <-> H2O + (2E)-Tetradecenoyl-[acp] | cytosol | 4.2.1.59, 4.2.1.61, 2.3.1.85, 2.3.1.86 | MXAN_6393 and MXAN_4725 and MXAN_6397 | -
rxn05323_c: Tetradecanoyl-[acyl-carrier protein]:malonyl-CoA C-acyltransferase(decarboxylating, oxoacyl- and enoyl-reducing) [c] | Myristoyl-ACP + NAD <-> H+ + NADH + (2E)-Tetradecenoyl-[acp] | cytosol | 2.3.1.86, 1.3.1.9 | MXAN_6034 | -
rxn05458_c: [Acyl-carrier-protein] acetyltransferase [c] | CoA + hexadecanoyl-acp <-> ACP + Palmitoyl-CoA | cytosol | - | MXAN_4771 | -
rxn05346_c: butyryl-[acyl-carrier protein]:malonyl-[acyl-carrier-protein] C-acyltransferase (decarboxylating) [c] | Butyryl-ACP + H+ + Malonyl-acyl-carrierprotein- <-> 3-Oxohexanoyl-[acp] + ACP + CO2 | cytosol | 2.3.1.180, 2.3.1.86, 2.3.1.41, 2.3.1.85, 2.3.1.179 | (MXAN_7353 and MXAN_7242 and MXAN_0215) or (MXAN_6401 and MXAN_4768 and MXAN_6395 and MXAN_5868 and MXAN_6400 and MXAN_2476 and MXAN_6396) or (MXAN_1814 and MXAN_2097) | -
rxn05337_c: (3R)-3-Hydroxyhexanoyl-[acyl-carrier-protein]:NADP+ oxidoreductase | D-3-Hydroxyhexanoyl-[acp] + NADP <-> 3-Oxohexanoyl-[acp] + H+ + NADPH | cytosol | 1.1.1.100, 2.3.1.85, 2.3.1.86 | MXAN_4770 or MXAN_4770 | -
rxn05350_c: hexanoyl-[acyl-carrier protein]:malonyl-[acyl-carrier-protein] C-acyltransferase (decarboxylating) [c] | H+ + Hexanoyl-ACP + Malonyl-acyl-carrierprotein- <-> 3-oxooctanoyl-acp + ACP + CO2 | cytosol | 2.3.1.180, 2.3.1.86, 2.3.1.41, 2.3.1.85, 2.3.1.179 | (MXAN_7353 and MXAN_7242 and MXAN_0215) or (MXAN_6401 and MXAN_4768 and MXAN_6395 and MXAN_5868 and MXAN_6400 and MXAN_2476 and MXAN_6396) or (MXAN_1814 and MXAN_2097) | -
rxn05341_c: (3R)-3-Hydroxyoctanoyl-[acyl-carrier-protein]:NADP+ oxidoreductase | (R)-3-Hydroxyoctanoyl-[acyl-carrier protein] + NADP <-> 3-oxooctanoyl-acp + H+ + NADPH | cytosol | 1.1.1.100, 2.3.1.85, 2.3.1.86 | MXAN_4770 or MXAN_4770 | -
rxn05348_c: Decanoyl-[acyl-carrier protein]:malonyl-[acyl-carrier-protein] C-acyltransferase (decarboxylating) [c] | Decanoyl-ACP + H+ + Malonyl-acyl-carrierprotein- <-> 3-oxododecanoyl-acp + ACP + CO2 | cytosol | 2.3.1.180, 2.3.1.86, 2.3.1.41, 2.3.1.85, 2.3.1.179 | (MXAN_7353 and MXAN_7242 and MXAN_0215) or (MXAN_6401 and MXAN_4768 and MXAN_6395 and MXAN_5868 and MXAN_6400 and MXAN_2476 and MXAN_6396) or (MXAN_1814 and MXAN_2097) | -
rxn05340_c: (3R)-3-Hydroxydodecanoyl-[acyl-carrier-protein]:NADP+ oxidoreductase | D-3-Hydroxydodecanoyl-[acp] + NADP <-> 3-oxododecanoyl-acp + H+ + NADPH | cytosol | 1.1.1.100, 2.3.1.85, 2.3.1.86 | MXAN_4770 or MXAN_4770 | -
rxn05345_c: dodecanoyl-[acyl-carrier-protein]:malonyl-[acyl-carrier-protein] C-acyltransferase (decarboxylating) [c] | Dodecanoyl-ACP + H+ + Malonyl-acyl-carrierprotein- <-> 3-oxotetradecanoyl-acp + ACP + CO2 | cytosol | 2.3.1.180, 2.3.1.86, 2.3.1.41, 2.3.1.85, 2.3.1.179 | (MXAN_7353 and MXAN_7242 and MXAN_0215) or (MXAN_6401 and MXAN_4768 and MXAN_6395 and MXAN_5868 and MXAN_6400 and MXAN_2476 and MXAN_6396) or (MXAN_1814 and MXAN_2097) | -
rxn05342_c: (3R)-3-Hydroxytetradecanoyl-[acyl-carrier-protein]:NADP+ oxidoreductase [c] | HMA + NADP <-> 3-oxotetradecanoyl-acp + H+ + NADPH | cytosol | 1.1.1.100, 2.3.1.85, 2.3.1.86 | MXAN_4770 or MXAN_4770 | -
rxn05465_c: Malonyl-CoA:[acyl-carrier-protein] S-malonyltransferase [c] | ACP + Malonyl-CoA <-> CoA + Malonyl-acyl-carrierprotein- | cytosol | 2.3.1.85, 2.3.1.86, 2.3.1.39 | MXAN_3949 and MXAN_4771 and MXAN_3894 and MXAN_6392 and MXAN_4769 and MXAN_6637 | -
rxn08766_c: FabH [c] | Acetyl-CoA + H+ + Malonyl-acyl-carrierprotein- <-> Acetoacetyl-ACP + CO2 + CoA | cytosol | 2.3.1.180 | MXAN_7353 and MXAN_7242 and MXAN_0215 | -
rxn05347_c: Acyl-[acyl-carrier-protein]:malonyl-[acyl-carrier-protein] C-acyltransferase (decarboxylating) [c] | Acetyl-ACP + H+ + Malonyl-acyl-carrierprotein- <-> ACP + Acetoacetyl-ACP + CO2 | cytosol | 2.3.1.180, 2.3.1.86, 2.3.1.41, 2.3.1.85, 2.3.1.179 | (MXAN_7353 and MXAN_7242 and MXAN_0215) or (MXAN_6401 and MXAN_4768 and MXAN_6395 and MXAN_5868 and MXAN_6400 and MXAN_2476 and MXAN_6396) or (MXAN_1814 and MXAN_2097) | -
rxn05349_c: acetyl-CoA:[acyl-carrier-protein] S-acetyltransferase | ACP + Acetyl-CoA <-> Acetyl-ACP + CoA | cytosol | 2.3.1.180, 2.3.1.86, 2.3.1.85, 2.3.1.38, 2.3.1.179 | MXAN_3949 and MXAN_3894 and MXAN_6392 and MXAN_4769 and MXAN_6637 | -
rxn05344_c: Tetradecanoyl-[acyl-carrier protein]:malonyl-[acyl-carrier-protein] C-acyltransferase (decarboxylating) [c] | H+ + Malonyl-acyl-carrierprotein- + Myristoyl-ACP <-> 3-oxohexadecanoyl-acp + ACP + CO2 | cytosol | 2.3.1.180, 2.3.1.86, 2.3.1.41, 2.3.1.85, 2.3.1.179 | (MXAN_7353 and MXAN_7242 and MXAN_0215) or (MXAN_6401 and MXAN_4768 and MXAN_6395 and MXAN_5868 and MXAN_6400 and MXAN_2476 and MXAN_6396) or (MXAN_1814 and MXAN_2097) | -
rxn05336_c: (3R)-3-Hydroxypalmitoyl-[acyl-carrier-protein]:NADP+ oxidoreductase | R-3-hydroxypalmitoyl-acyl-carrierprotein- + NADP <-> 3-oxohexadecanoyl-acp + H+ + NADPH | cytosol | 1.1.1.100, 2.3.1.85, 2.3.1.86 | MXAN_4770 or MXAN_4770 | -
rxn05343_c: Octanoyl-[acyl-carrier protein]:malonyl-[acyl-carrier-protein] C-acyltransferase (decarboxylating) [c] | H+ + Malonyl-acyl-carrierprotein- + Octanoyl-ACP <-> 3-oxodecanoyl-acp + ACP + CO2 | cytosol | 2.3.1.180, 2.3.1.86, 2.3.1.41, 2.3.1.85, 2.3.1.179 | (MXAN_7353 and MXAN_7242 and MXAN_0215) or (MXAN_6401 and MXAN_4768 and MXAN_6395 and MXAN_5868 and MXAN_6400 and MXAN_2476 and MXAN_6396) or (MXAN_1814 and MXAN_2097) | -
rxn05338_c: (3R)-3-Hydroxydecanoyl-[acyl-carrier-protein]:NADP+ oxidoreductase | (R)-3-Hydroxydecanoyl-[acyl-carrier protein] + NADP <-> 3-oxodecanoyl-acp + H+ + NADPH | cytosol | 1.1.1.100, 2.3.1.85, 2.3.1.86 | MXAN_4770 or MXAN_4770 | -
rxn06033_c: Oleoyl-[acyl-carrier-protein] hydrolase | H2O + Palmitoyl-ACP <-> Palmitate + ACP + H+ | cytosol | 2.3.1.85, 3.1.2.14 | xx | -
rxn00947_c: Palmitate:CoA ligase (AMP-forming) | ATP + CoA + Palmitate <-> AMP + Palmitoyl-CoA + PPi | cytosol | 6.2.1.3 | MXAN_6374 and MXAN_3518 and MXAN_2536 and MXAN_1573 and MXAN_0225 and MXAN_7148 and MXAN_1528 and MXAN_0216 and MXAN_2959 | -
rxn05339_c: (3R)-3-Hydroxybutanoyl-[acyl-carrier protein]:NADP+ oxidoreductase | (R)-3-Hydroxybutanoyl-[acyl-carrier protein] + NADP <-> Acetoacetyl-ACP + H+ + NADPH | cytosol | 1.1.1.100, 2.3.1.85, 2.3.1.86 | MXAN_4770 or MXAN_4770 | -
rxn05327_c: Decanoyl-[acyl-carrier protein]:malonyl-CoA C-acyltransferase(decarboxylating, oxoacyl- and enoyl-reducing) [c] | Decanoyl-ACP + NAD <-> (2E)-Decenoyl-[acp] + H+ + NADH | cytosol | 2.3.1.86, 1.3.1.9 | MXAN_6034 | -
rxn05333_c: (3R)-3-Hydroxybutanoyl-[acyl-carrier-protein] hydro-lyase | (R)-3-Hydroxydecanoyl-[acyl-carrier protein] <-> (2E)-Decenoyl-[acp] + H2O | cytosol | 4.2.1.58, 2.3.1.86, 4.2.1.60, 2.3.1.85, 4.2.1.61 | MXAN_6393 and MXAN_4725 and MXAN_6397 | -
rxn09450_c: fatty-acid--CoA ligase (hexadecenoate), peroxisomal | ATP + CoA + H+ + hexadecenoate -> AMP + Hexadecenoyl-CoA + PPi | cytosol | - | MXAN_6374 and MXAN_3518 and MXAN_2536 and MXAN_1573 and MXAN_0225 and MXAN_7148 and MXAN_1528 and MXAN_0216 and MXAN_2959 | -
rxn05330_c: (3R)-3-Hydroxybutanoyl-[acyl-carrier-protein] hydro-lyase | D-3-Hydroxyhexanoyl-[acp] <-> (2E)-Hexenoyl-[acp] + H2O | cytosol | 4.2.1.59, 4.2.1.58, 2.3.1.85, 2.3.1.86 | MXAN_6393 and MXAN_4725 and MXAN_6397 | -
rxn05326_c: Hexanoyl-[acyl-carrier protein]:malonyl-CoA C-acyltransferase(decarboxylating, oxoacyl- and enoyl-reducing) [c] | Hexanoyl-ACP + NAD <-> (2E)-Hexenoyl-[acp] + H+ + NADH | cytosol | 2.3.1.86, 1.3.1.9 | MXAN_6034 | -
rxn00533_c: Acetyl-CoA:carbon-dioxide ligase (ADP-forming) | Acetyl-CoA + ATP + H2CO3 <-> ADP + H+ + Malonyl-CoA + Phosphate | cytosol | 6.4.1.2 | MXAN_1110 or (MXAN_1113 and MXAN_4039) or (MXAN_1113 and MXAN_2704) | -
rxn05328_c: Hexadecanoyl-[acyl-carrier protein]:malonyl-CoA C-acyltransferase(decarboxylating, oxoacyl- and enoyl-reducing) [c] | hexadecanoyl-acp + NAD <-> H+ + NADH + (2E)-Hexadecenoyl-[acp] | cytosol | 2.3.1.86, 1.3.1.9 | MXAN_6034 | -
rxn05332_c: (3R)-3-Hydroxypalmitoyl-[acyl-carrier-protein] hydro-lyase | R-3-hydroxypalmitoyl-acyl-carrierprotein- <-> H2O + (2E)-Hexadecenoyl-[acp] | cytosol | 4.2.1.61, 2.3.1.85, 2.3.1.86 | MXAN_6393 and MXAN_4725 and MXAN_6397 | -

Genes: MXAN_6393, MXAN_4725, MXAN_6397, MXAN_7353, MXAN_7242, MXAN_0215, MXAN_6401, MXAN_4768, MXAN_6395, MXAN_5868, MXAN_6400, MXAN_2476, MXAN_6396, MXAN_1814, MXAN_2097, MXAN_5768, MXAN_5767, MXAN_4152, MXAN_6034, MXAN_4771, MXAN_4770, MXAN_3949, MXAN_3894, MXAN_6392, MXAN_4769, MXAN_6637, MXAN_6374, MXAN_3518, MXAN_2536, MXAN_1573, MXAN_0225, MXAN_7148, MXAN_1528, MXAN_0216, MXAN_2959, MXAN_1110, MXAN_1113, MXAN_4039, MXAN_2704, xx